Tyrosine metabolism in Streptococcus agalactiae CCUG 37740
Subsystem of AGORA2 Streptococcus agalactiae CCUG 37740, a genome-scale metabolic model of Streptococcus agalactiae CCUG 37740, version 2.01. It holds 3 reactions and 8 genes.

1. 3, 4-Dihydroxyphenylethyleneglycol:NAD+ Oxidoreductase, EC 1.1.1.1
   3,4-Dihydroxymandelaldehyde + proton + Nicotinamide adenine dinucleotide - reduced <=> 3,4-Dihydroxyphenylethyleneglycol + Nicotinamide adenine dinucleotide  (cytosol)
   Genes: SAG0063_RS117045 or QOR44_RS07990 [WP_001200719.1] or SAG0063_RS117050

2. ATP:[protein]-L-tyrosine O-phosphotransferase (receptor-type)
   ATP + proton + Protein tyrosine <=> Protein Tyrosine Phosphate + ADP  (cytosol)
   Genes: WP_001215138.1 or WP_041971581.1 or WP_000884290.1

3. Tyrosine Transaminase, EC 2.6.1.1, 2.6.1.5, 2.6.1.57, 2.6.1.9
   2-Oxoglutarate + L-tyrosine <=> 3-(4-hydroxyphenyl)pyruvate + L-glutamate  (cytosol)
   Genes: 1105260.3.180_21.peg or 1105260.3.255_18.peg